Pentose Phosphate Pathway in Klebsiella pneumoniae strain KP12777
Subsystem of iYL1228 strain model KP12777, a genome-scale metabolic model of Klebsiella pneumoniae strain KP12777. It holds 10 reactions and 11 genes.

reaction | equation | compartment | EC | gene rule | PMID
Glucose 6-phosphate dehydrogenase | D-Glucose 6-phosphate + NADP+ ⇌ 6-phospho-D-glucono-1,5-lactone + H+ + NADPH | cytosol | 1.1.1.363, 1.1.1.49 | zwf | -
6-phosphogluconolactonase | 6-phospho-D-glucono-1,5-lactone + H2O → 6-Phospho-D-gluconate + H+ | cytosol | 3.1.1.31 | ybhE | -
6-phosphogluconate dehydratase | 6-Phospho-D-gluconate → 2-Dehydro-3-deoxy-D-gluconate 6-phosphate + H2O | cytosol | 4.2.1.12 | edd | -
2-dehydro-3-deoxy-phosphogluconate aldolase | 2-Dehydro-3-deoxy-D-gluconate 6-phosphate → Glyceraldehyde 3-phosphate + Pyruvate | cytosol | 4.1.2.14, 4.1.2.55 | eda | -
Transaldolase | Glyceraldehyde 3-phosphate + Sedoheptulose 7-phosphate ⇌ D-Erythrose 4-phosphate + D-Fructose 6-phosphate | cytosol | 2.2.1.2 | talA or talB | -
Transketolase | D-Erythrose 4-phosphate + D-Xylulose 5-phosphate ⇌ D-Fructose 6-phosphate + Glyceraldehyde 3-phosphate | cytosol | 2.2.1.1 | tktB or tktA | -
Transketolase | Alpha-D-Ribose 5-phosphate + D-Xylulose 5-phosphate ⇌ Glyceraldehyde 3-phosphate + Sedoheptulose 7-phosphate | cytosol | 2.2.1.1 | tktA or tktB | -
Phosphogluconate dehydrogenase | 6-Phospho-D-gluconate + NADP+ → CO2 + NADPH + D-Ribulose 5-phosphate | cytosol | 1.1.1.351, 1.1.1.44 | gnd | -
Ribulose 5-phosphate 3-epimerase | D-Ribulose 5-phosphate ⇌ D-Xylulose 5-phosphate | cytosol | 5.1.3.1 | rpe | -
Ribose-5-phosphate isomerase | Alpha-D-Ribose 5-phosphate ⇌ D-Ribulose 5-phosphate | cytosol | 5.3.1.6 | rpiA | -

Genes: eda, edd, zwf, gnd, ybhE, rpe, rpiA, talA, talB, tktA, tktB